A KEGG organism pathway
Organism: Actinomyces sp. zg-332 (Prokaryotes > Bacteria > Actinomycetota > Actinomyces)
The steps and any description are KEGG's general ones. This genome's genes are matched to them by orthology.

## Reactions
Carbamoyl phosphate => Carbamate. ATP + Carbamate <=> ADP + Carbamoyl phosphate (R01395, EC 2.7.2.2). Catalysed by carbamate kinase: arcC (HCQ94_05560).
Ammonia => L-Glutamine. ATP + L-Glutamate + Ammonia <=> ADP + Orthophosphate + L-Glutamine (R00253, EC 6.3.1.2). Catalysed by glutamine synthetase: HCQ94_02500, glnA (HCQ94_04130).
L-Glutamate <=> Ammonia. L-Glutamate + NADP+ + H2O <=> 2-Oxoglutarate + Ammonia + NADPH + H+ (R00248, EC 1.4.1.4). Catalysed by glutamate dehydrogenase (NADP+): gdhA (HCQ94_00245).

This pathway is Nitrogen metabolism - Actinomyces sp. zg-332.
KEGG pathway actm00910
Class: Metabolism > Energy metabolism
